output_pathwaytools_CFT073 (PaulineGHG/aucomana): pyrimidine deoxyribonucleotides de novo biosynthesis I
Organism: an organism or community that the file does not name
8 reactions and 8 genes.

reaction | equation | compartment | EC | gene rule | PMID
Ribonucleoside-diphosphate reductase 1 | CDP + a reduced thioredoxin => dCDP + an oxidized thioredoxin + H2O | cytosol | - | (c3229) or (c2776) or (c3228) or (c2777) | -
Nucleoside diphosphate kinase | dCDP + ATP => dCTP + ADP | cytosol | - | c3041 | -
Ribonucleoside-diphosphate reductase 1 | UDP + a reduced thioredoxin => dUDP + an oxidized thioredoxin + H2O | cytosol | - | (c3229) or (c2776) or (c3228) or (c2777) | -
Nucleoside diphosphate kinase | dUDP + ATP => dUTP + ADP | cytosol | - | c3041 | -
Deoxyuridine 5'-triphosphate nucleotidohydrolase | dUTP + H2O => H+ + dUMP + diphosphate | cytosol | - | c4464 | -
Thymidylate synthase | a 5,10-methylenetetrahydrofolate + dUMP => dTMP + a 7,8-dihydrofolate | cytosol | - | c3422 | -
Thymidylate kinase | ATP + dTMP => ADP + dTDP | cytosol | - | c1370 | -
Nucleoside diphosphate kinase | dTDP + ATP => dTTP + ADP | cytosol | - | c3041 | -